Tepidimicrobiaceae_MAG_09_testmultiplegenomes (TheMEMOLab/SalmonMicrobialGenomeAtlas_SMGA): Exchange and demand reactions
Organism: an organism or community that the file does not name
4 reactions.

Boundary reactions, extracellular space, both ways: Methane; Enterochelin; Fe-enterobactin; Tungstate.